Lysine degradation in Lactiplantibacillus plantarum WJL
Subsystem of Lactobacillus plantarum WJL (Tjmoutinho/Lactobacillus), a genome-scale metabolic model of Lactiplantibacillus plantarum WJL. It holds 3 reactions and 2 genes.
The model file names no subsystems; reactions are grouped by the subsystem or pathway that their identifiers have in BiGG, VMH, KEGG or MetaCyc, so a group may be only a fragment of its pathway.

1. L-3-Aminobutyryl-CoA ammonia-lyase (rxn02170_c), EC 4.3.1.14
   L-3-Aminobutyryl-CoA ⇌ NH3 + H+ + Crotonyl-CoA  (cytosol)
   Genes: 1350466_._4_._peg_._1437

2. 6-Amino-2-oxohexanoate cyclation (rxn02916_c)
   2-Oxo-6-aminocaproate → H2O + H+ + delta1-Piperideine-2-carboxylate  (cytosol)

3. N2-(D-1-carboxylethyl)-L-lysine:NADP+ oxidoreductase (L-lysine-forming) (rxn00314_c), EC 1.5.1.16
   H2O + NADP + Lysopine ⇌ NADPH + Pyruvate + L-Lysine + H+  (cytosol)
   Genes: 1350466_._4_._peg_._2723

Genes: 1350466_._4_._peg_._1437, 1350466_._4_._peg_._2723